Pentose phosphate pathway in Escherichia coli (genome 562.12827)
Subsystem of BiGGr 562_12827, a genome-scale metabolic model of Escherichia coli (genome 562.12827). It holds 12 reactions and 14 genes.
The model file names no subsystems; reactions are grouped by the subsystem or pathway that their identifiers have in BiGG, VMH, KEGG or MetaCyc, so a group may be only a fragment of its pathway.

- D-glucopyranose 6-phosphate(2-) + NADP(3-) ⇌ 6-O-phosphonato-D-glucono-1,5-lactone(2-) + hydron + NADPH(4-) in the cytosol. glucose 6-phosphate dehydrogenase (EC 1.1.1.363, 1.1.1.49), encoded by PFIMIHLI_01822.
- 6-O-phosphonato-D-glucono-1,5-lactone(2-) + H2O → 6-phosphonatooxy-D-gluconate + hydron in the cytosol. 6-phosphogluconolactonase (EC 3.1.1.31), encoded by PFIMIHLI_00666.
- 6-phosphonatooxy-D-gluconate → 2-dehydro-3-deoxy-6-phosphonato-D-gluconate(3-) + H2O in the cytosol. 6-phosphogluconate dehydratase (EC 4.2.1.12), encoded by PFIMIHLI_01821.
- 2-dehydro-3-deoxy-6-phosphonato-D-gluconate(3-) → glyceraldehyde 3-phosphate(2-) + pyruvate in the cytosol. 2-dehydro-3-deoxy-phosphogluconate aldolase (EC 4.1.2.14, 4.1.2.55), encoded by PFIMIHLI_01820.
- glyceraldehyde 3-phosphate(2-) + sedoheptulose 7-phosphate(2-) ⇌ D-erythrose 4-phosphate(2-) + beta-D-fructofuranose 6-phosphate(2-) in the cytosol. transaldolase (EC 2.2.1.2), encoded by PFIMIHLI_00007 or PFIMIHLI_02426.
- sedoheptulose 1,7-bisphosphate(4-) ⇌ glycerone phosphate(2-) + D-erythrose 4-phosphate(2-) in the cytosol. Sedoheptulose 1,7-bisphosphate D-glyceraldehyde-3-phosphate-lyase (EC 4.1.2, 4.1.2.13), encoded by PFIMIHLI_02885.
- D-erythrose 4-phosphate(2-) + D-xylulose 5-phosphate(2-) ⇌ beta-D-fructofuranose 6-phosphate(2-) + glyceraldehyde 3-phosphate(2-) in the cytosol. transketolase (EC 2.2.1.1), encoded by PFIMIHLI_02894 or PFIMIHLI_02427.
- D-ribofuranose 5-phosphate(2-) + D-xylulose 5-phosphate(2-) ⇌ glyceraldehyde 3-phosphate(2-) + sedoheptulose 7-phosphate(2-) in the cytosol. transketolase (EC 2.2.1.1), encoded by PFIMIHLI_02894 or PFIMIHLI_02427.
- ATP(4-) + sedoheptulose 7-phosphate(2-) → ADP(3-) + hydron + sedoheptulose 1,7-bisphosphate(4-) in the cytosol. phosphofructokinase (s7p) (EC 2.7.1, 2.7.1.11), encoded by PFIMIHLI_03877.
- 6-phosphonatooxy-D-gluconate + NADP(3-) → CO2 + NADPH(4-) + D-ribulose 5-phosphate(2-) in the cytosol. phosphogluconate dehydrogenase (EC 1.1.1.351, 1.1.1.44), encoded by PFIMIHLI_01993.
- D-ribulose 5-phosphate(2-) ⇌ D-xylulose 5-phosphate(2-) in the cytosol. ribulose 5-phosphate 3-epimerase (EC 5.1.3.1), encoded by PFIMIHLI_03338.
- D-ribofuranose 5-phosphate(2-) ⇌ D-ribulose 5-phosphate(2-) in the cytosol. ribose-5-phosphate isomerase (EC 5.3.1.6), encoded by PFIMIHLI_02874 or PFIMIHLI_04056.